Path2Models BMID000000141637: Penicillin and cephalosporin biosynthesis
Organism: Escherichia coli 'BL21-Gold(DE3)pLysS AG'
1 reaction and 1 gene.
The model assigns no subsystems; reactions are grouped by the KEGG pathway of their KEGG reaction, so a group may be only a fragment of its pathway. Arrows are two-way because the pipeline did not curate directions.

reaction | equation | compartment | EC | gene rule | PMID
Penicillin hydrolase | H2O + penicillin ⇌ penicilloic acid | intracellular | 3.5.2.6 | ECBD_3879 | -